Results_151012_ethanol_0.25_iMM904_NADcorrected_1127_FTHFLm (tlawrence3/Tasmanian-Devil): Transport, Vacuolar
Organism: Saccharomyces cerevisiae S288C
7 reactions.
The model file names no subsystems; reactions are grouped by the subsystem or pathway that their identifiers have in BiGG, VMH, KEGG or MetaCyc, so a group may be only a fragment of its pathway.

1. CO2 vacuolar transport
   CO2 [cytosol] <-> CO2 [vacuole]

2. Glycogen vacuolar  transport  via autophagy
   Glycogen [cytosol] -> Glycogen [vacuole]

3. Glucose transport  vacuolar
   D_Glucose [cytosol] <-> D_Glucose [vacuole]

4. H2O transport  vacuolar
   H2O [cytosol] <-> H2O [vacuole]

5. Phosphatidylethanolamine vacuolar transport  yeast specific
   phosphatidylethanolamine yeast specific [cytosol] <-> phosphatidylethanolamine yeast specific [vacuole]

6. Phosphatidylserine vacuolar transport  yeast specific
   phosphatidylserine yeast specific [cytosol] <-> phosphatidylserine yeast specific [vacuole]

7. Trehalose vacuolar transport via proton symport
   H [cytosol] + Trehalose [cytosol] <-> H [vacuole] + Trehalose [vacuole]